Ubiquinone and other terpenoid-quinone biosynthesis in Butyricicoccus pullicaecorum 1.2
Subsystem of AGORA 1.03 Butyricicoccus pullicaecorum 1.2, a genome-scale metabolic model of Butyricicoccus pullicaecorum 1.2. It holds 5 reactions.

reaction | equation | compartment | EC | gene rule | PMID
OMPHHX3: 2-octaprenyl-6-methoxyphenol hydroxylase (anaerobic) | 2-Octaprenyl-6-methoxyphenol + 2 ATP + 3 H2O + NAD+ → 2-Octaprenyl-6-methoxy-1,4-benzoquinol + 2 ADP + 3 H+ + NADH + 2 phosphate | cytosol | - | - | -
OMBZLM: 2-Octaprenyl-6-methoxy-benzoquinol methylase | 2-Octaprenyl-6-methoxy-1,4-benzoquinol + S-Adenosyl-L-methionine → 2-Octaprenyl-3-methyl-6-methoxy- 1,4-benzoquinol + S-Adenosyl-L-homocysteine + H+ | cytosol | 2.1.1.201 | - | -
OMMBLHX3: 2-Octaprenyl-3-methyl-6-methoxy-1,4-benzoquinol hydroxylase (anaerobic) | 2-Octaprenyl-3-methyl-6-methoxy- 1,4-benzoquinol + 2 ATP + 3 H2O + NAD+ → 2-Octaprenyl-3-methyl-5-hydroxy-6-methoxy-1,4-benzoquinol + 2 ADP + 3 H+ + NADH + 2 phosphate | cytosol | - | - | -
DMQMT: 3-Dimethylubiquinonol 3-methyltransferase | 2-Octaprenyl-3-methyl-5-hydroxy-6-methoxy-1,4-benzoquinol + S-Adenosyl-L-methionine → S-Adenosyl-L-homocysteine + H+ + Ubiquinol-8 | cytosol | 2.1.1.64 | - | -
OPHHX3: 2-Octaprenylphenol hydroxylase (anaerobic) | 2-Octaprenylphenol + 2 ATP + 3 H2O + NAD+ → 2-Octaprenyl-6-hydroxyphenol + 2 ADP + 3 H+ + NADH + 2 phosphate | cytosol | - | - | -